Microbial metabolism in diverse environments - Caenibius tardaugens (part 2 of 2)
KEGG pathway ntd01120
Organism: Caenibius tardaugens (Prokaryotes > Bacteria > Alphaproteobacteria > Caenibius)
Projected from a reference pathway through KEGG orthologs, so not all of it need apply to this organism.

Further reactions
  Isocitrate <=> Glyoxylate. Isocitrate <=> Succinate + Glyoxylate (R00479, EC 4.1.3.1). Catalysed by isocitrate/methylisocitrate lyase: EGO55_03405.
  3-Phospho-D-glycerate <=> 3-Phosphonooxypyruvate. 3-Phospho-D-glycerate + NAD+ <=> 3-Phosphonooxypyruvate + NADH + H+ (R01513, EC 1.1.1.95). Catalysed by D-3-phosphoglycerate dehydrogenase / 2-oxoglutarate reductase: EGO55_14760.
  D-Ribose 5-phosphate <=> 5-Phospho-alpha-D-ribose 1-diphosphate. ATP + D-Ribose 5-phosphate <=> AMP + 5-Phospho-alpha-D-ribose 1-diphosphate (R01049, EC 2.7.6.1). Catalysed by ribose-phosphate pyrophosphokinase: EGO55_08045, prs (EGO55_17285).
  L-Serine <=> O-Acetyl-L-serine. L-Serine + Acetyl-CoA <=> O-Acetyl-L-serine + CoA (R00586, EC 2.3.1.30). Catalysed by serine O-acetyltransferase: EGO55_10135, EGO55_16510.
  Hydrogen sulfide + O-Acetyl-L-serine <=> Acetate + L-Cysteine. O-Acetyl-L-serine + Hydrogen sulfide <=> L-Cysteine + Acetate (R00897, EC 2.5.1.47). Catalysed by cysteine synthase: EGO55_13195, cysK (EGO55_16600), cysK (EGO55_19205).
  L-Serine <=> 5,10-Methylenetetrahydromethanopterin. L-Serine + 5,6,7,8-Tetrahydromethanopterin <=> 5,10-Methylenetetrahydromethanopterin + Glycine + H2O (R09099, EC 2.1.2.1). Catalysed by glycine hydroxymethyltransferase: EGO55_17915.
  2-Phospho-D-glycerate <=> 3-Phospho-D-glycerate (R01518, EC 5.4.2.11). Catalysed by 2,3-bisphosphoglycerate-dependent phosphoglycerate mutase: EGO55_08185.
  alpha-D-Glucose 6-phosphate <=> beta-D-Fructose 6-phosphate (R02740, EC 5.3.1.9). Catalysed by glucose-6-phosphate isomerase: EGO55_02035.
  4-Maleylacetoacetate <=> 4-Fumarylacetoacetate (R03181, EC 5.2.1.2). Catalysed by maleylacetoacetate isomerase: maiA (EGO55_06550).
  Formate <=> CO2. Formate + NAD+ <=> H+ + CO2 + NADH (R00519, EC 1.17.1.9). Catalysed by formate dehydrogenase major subunit: EGO55_10050; formate dehydrogenase iron-sulfur subunit: EGO55_10045; formate dehydrogenase subunit gamma: EGO55_10040.
  S-(Hydroxymethyl)glutathione <=> S-Formylglutathione. S-(Hydroxymethyl)glutathione + NAD+ <=> S-Formylglutathione + NADH + H+ (R06983, EC 1.1.1.284). Catalysed by S-(hydroxymethyl)glutathione dehydrogenase / alcohol dehydrogenase: EGO55_02325, EGO55_06025, EGO55_10025.
  S-Formylglutathione <=> Formate. S-Formylglutathione + H2O <=> Formate + Glutathione (R00527, EC 3.1.2.12). Catalysed by S-formylglutathione hydrolase: fghA (EGO55_10035).
  L-Aspartate 4-semialdehyde <=> (2S,4S)-4-Hydroxy-2,3,4,5-tetrahydrodipicolinate. L-Aspartate 4-semialdehyde + Pyruvate <=> (2S,4S)-4-Hydroxy-2,3,4,5-tetrahydrodipicolinate + H2O (R10147, EC 4.3.3.7). Catalysed by 4-hydroxy-tetrahydrodipicolinate synthase: EGO55_01685.
  3-Hydroxypimeloyl-CoA <=> 3-Oxopimeloyl-CoA. 3-Hydroxypimeloyl-CoA + NAD+ <=> 3-Oxopimeloyl-CoA + NADH + H+ (R05305, EC 1.1.1.35). Catalysed by 3-hydroxyacyl-CoA dehydrogenase / enoyl-CoA hydratase / 3-hydroxybutyryl-CoA epimerase: EGO55_14325; 3-hydroxyacyl-CoA dehydrogenase: EGO55_04535, EGO55_10070, EGO55_11525.
  3-Oxopimeloyl-CoA <=> Glutaryl-CoA. 3-Oxopimeloyl-CoA + CoA <=> Glutaryl-CoA + Acetyl-CoA (R05586, EC 2.3.1.16). Catalysed by acetyl-CoA acyltransferase: EGO55_05015, EGO55_13750, EGO55_13790.
  Ammonia <=> L-Glutamine. ATP + L-Glutamate + Ammonia <=> ADP + Orthophosphate + L-Glutamine (R00253, EC 6.3.1.2). Catalysed by glutamine synthetase: glnA (EGO55_13135).
  Acrylic acid <=> Acrylamide. Acrylic acid + Ammonia <=> Acrylamide + H2O (R05551, EC 3.5.1.4). Catalysed by amidase: EGO55_02680, EGO55_15635.
  3'-Phosphoadenylyl sulfate <=> Adenylyl sulfate. 3'-Phosphoadenylyl sulfate + H2O <=> Adenylyl sulfate + Orthophosphate (R00508, EC 3.1.3.7). Catalysed by 3'(2'), 5'-bisphosphate nucleotidase: EGO55_09260.
  O-Succinyl-L-homoserine + Hydrogen sulfide <=> L-Homocysteine + Succinate (R01288, EC 2.5.1.48, 2.5.1.-). Catalysed by cystathionine gamma-synthase: metB (EGO55_02925), metB (EGO55_10480); O-succinylhomoserine sulfhydrylase: EGO55_01205.
  Hydrogen sulfide <=> Polysulfide. n Hydrogen sulfide + n Quinone <=> Polysulfide + n Hydroquinone (R10152, EC 1.8.5.4). Catalysed by sulfide:quinone oxidoreductase: EGO55_04470, EGO55_17330.
  Thiosulfate <=> Sulfite. Thiosulfate + Cyanide ion <=> Sulfite + Thiocyanate (R01931, EC 2.8.1.1). Catalysed by thiosulfate/3-mercaptopyruvate sulfurtransferase: EGO55_01650.
  D-Glucose 1-phosphate <=> UDP-glucose. UTP + D-Glucose 1-phosphate <=> Diphosphate + UDP-glucose (R00289, EC 2.7.7.9). Catalysed by UTP--glucose-1-phosphate uridylyltransferase: EGO55_09470.
  UDP-glucose <=> UDP-glucuronate. UDP-glucose + H2O + 2 NAD+ <=> UDP-glucuronate + 2 NADH + 2 H+ (R00286, EC 1.1.1.22). Catalysed by UDPglucose 6-dehydrogenase: EGO55_19405.
  O-Phospho-L-serine <=> L-Serine. O-Phospho-L-serine + H2O <=> L-Serine + Orthophosphate (R00582, EC 3.1.3.3). Catalysed by phosphoserine phosphatase: serB (EGO55_17835).
  Ethanol <=> Acetaldehyde. Ethanol + NADP+ <=> Acetaldehyde + NADPH + H+ (R00746, EC 1.1.1.2). Catalysed by alcohol dehydrogenase (NADP+): EGO55_12865, EGO55_15035.
  Ethanol <=> Acetaldehyde. Ethanol + NAD+ <=> Acetaldehyde + NADH + H+ (R00754, EC 1.1.1.1). Catalysed by S-(hydroxymethyl)glutathione dehydrogenase / alcohol dehydrogenase: EGO55_02325, EGO55_06025, EGO55_10025; alcohol dehydrogenase, propanol-preferring: EGO55_06400.
  D-Fructose 1-phosphate <=> Glycerone phosphate. D-Fructose 1-phosphate <=> Glycerone phosphate + D-Glyceraldehyde (R02568, EC 4.1.2.13). Catalysed by fructose-bisphosphate aldolase, class I: EGO55_16725.
  D-Glucono-1,5-lactone <=> D-Gluconic acid. D-Glucono-1,5-lactone + H2O <=> D-Gluconic acid (R01519, EC 3.1.1.17). Catalysed by gluconolactonase: EGO55_14250.
  beta-D-Glucose <=> beta-D-Glucose 6-phosphate. ATP + beta-D-Glucose <=> ADP + beta-D-Glucose 6-phosphate (R01600, EC 2.7.1.2). Catalysed by glucokinase: glk (EGO55_12570).
  alpha-D-Glucose <=> alpha-D-Glucose 6-phosphate. ATP + alpha-D-Glucose <=> ADP + alpha-D-Glucose 6-phosphate (R01786, EC 2.7.1.2). Catalysed by glucokinase: glk.
  Butanal <=> Butanoyl-CoA. Butanal + CoA + NAD+ <=> Butanoyl-CoA + NADH + H+ (R01172, EC 1.2.1.10). Catalysed by acetaldehyde dehydrogenase: EGO55_02915, EGO55_13675.
  (25S)-3-Oxocholest-4-en-26-oyl-CoA <=> 3-Oxocholest-4,24-dien-26-oyl-CoA. (25S)-3-Oxocholest-4-en-26-oyl-CoA + Acceptor <=> 3-Oxocholest-4,24-dien-26-oyl-CoA + Reduced acceptor (R13463, EC 1.3.99.-). Catalysed by 3-oxocholest-4-en-26-oyl-CoA dehydrogenase alpha subunit: EGO55_03125, EGO55_13585; 3-oxocholest-4-en-26-oyl-CoA dehydrogenase beta subunit: EGO55_03115.
  Pyridoxamine <=> Pyridoxal. Pyridoxamine + H2O + Oxygen <=> Pyridoxal + Ammonia + Hydrogen peroxide (R01710, EC 1.4.3.5). Catalysed by pyridoxamine 5'-phosphate oxidase: pdxH (EGO55_08310).
  Pyridoxine <=> Pyridoxal. Pyridoxine + Oxygen <=> Pyridoxal + Hydrogen peroxide (R01711, EC 1.4.3.5). Catalysed by pyridoxamine 5'-phosphate oxidase: pdxH.
  L-Homoserine <=> O-Phospho-L-homoserine. ATP + L-Homoserine <=> ADP + O-Phospho-L-homoserine (R01771, EC 2.7.1.39). Catalysed by homoserine kinase type II: thrB (EGO55_13040).
  O-Phospho-L-homoserine <=> L-Threonine. O-Phospho-L-homoserine + H2O <=> L-Threonine + Orthophosphate (R01466, EC 4.2.3.1). Catalysed by threonine synthase: EGO55_14965.
  L-Homoserine <=> L-Aspartate 4-semialdehyde. L-Homoserine + NAD+ <=> L-Aspartate 4-semialdehyde + NADH + H+ (R01773, EC 1.1.1.3). Catalysed by homoserine dehydrogenase: EGO55_08055.
  L-Homoserine <=> L-Aspartate 4-semialdehyde. L-Homoserine + NADP+ <=> L-Aspartate 4-semialdehyde + NADPH + H+ (R01775, EC 1.1.1.3). Catalysed by homoserine dehydrogenase: EGO55_08055.
  L-Homoserine <=> O-Succinyl-L-homoserine. Succinyl-CoA + L-Homoserine <=> CoA + O-Succinyl-L-homoserine (R01777, EC 2.3.1.46). Catalysed by homoserine O-acetyltransferase/O-succinyltransferase: EGO55_10785.
  Testosterone <=> Androstenedione. Testosterone + NAD+ <=> Androstenedione + NADH + H+ (R01836, EC 1.1.1.51). Catalysed by 3(or 17)beta-hydroxysteroid dehydrogenase: EGO55_06220, EGO55_06680, EGO55_06825.
  Androstenedione <=> Androsta-1,4-diene-3,17-dione. Androstenedione + Acceptor <=> Androsta-1,4-diene-3,17-dione + Reduced acceptor (R09884, EC 1.3.99.4). Catalysed by 3-oxosteroid 1-dehydrogenase: EGO55_01175, EGO55_03150, EGO55_05950, EGO55_06800, EGO55_06870, EGO55_13510.
  Androsta-1,4-diene-3,17-dione <=> 9alpha-Hydroxyandrosta-1,4-diene-3,17-dione. Androsta-1,4-diene-3,17-dione + 2 Reduced ferredoxin + 2 H+ + Oxygen <=> 9alpha-Hydroxyandrosta-1,4-diene-3,17-dione + 2 Oxidized ferredoxin + H2O (R09860, EC 1.14.15.30). Catalysed by 3-ketosteroid 9alpha-monooxygenase subunit A: EGO55_02315, EGO55_02665, EGO55_04130, EGO55_13445, EGO55_16290.
  3-Hydroxy-9,10-secoandrosta-1,3,5(10)-triene-9,17-dione <=> 3,4-Dihydroxy-9,10-secoandrosta-1,3,5(10)-triene-9,17-dione. 3-Hydroxy-9,10-secoandrosta-1,3,5(10)-triene-9,17-dione + Reduced FMN + Oxygen <=> 3,4-Dihydroxy-9,10-secoandrosta-1,3,5(10)-triene-9,17-dione + FMN + H2O (R09819, EC 1.14.14.12). Catalysed by 3-hydroxy-9,10-secoandrosta-1,3,5(10)-triene-9,17-dione monooxygenase: EGO55_05265, EGO55_13440, EGO55_13690, EGO55_16230, EGO55_19840.
  3,4-Dihydroxy-9,10-secoandrosta-1,3,5(10)-triene-9,17-dione <=> 3-Hydroxy-5,9,17-trioxo-4,5:9,10-disecoandrosta-1(10),2-dien-4-oate. 3,4-Dihydroxy-9,10-secoandrosta-1,3,5(10)-triene-9,17-dione + Oxygen <=> 3-Hydroxy-5,9,17-trioxo-4,5:9,10-disecoandrosta-1(10),2-dien-4-oate (R04597, EC 1.13.11.25). Catalysed by 3,4-dihydroxy-9,10-secoandrosta-1,3,5(10)-triene-9,17-dione 4,5-dioxygenase: EGO55_13435, EGO55_13700.
  Links 3-Hydroxy-5,9,17-trioxo-4,5:9,10-disecoandrosta-1(10),2-dien-4-oate and 3-[(3aS,4S,7aS)-7a-Methyl-1,5-dioxo-octahydro-1H-inden-4-yl]propanoate. 3-Hydroxy-5,9,17-trioxo-4,5:9,10-disecoandrosta-1(10),2-dien-4-oate + H2O <=> 3-[(3aS,4S,7aS)-7a-Methyl-1,5-dioxo-octahydro-1H-inden-4-yl]propanoate + (2Z,4Z)-2-Hydroxyhexa-2,4-dienoate (R09883, EC 3.7.1.17). Catalysed by 4,5:9,10-diseco-3-hydroxy-5,9,17-trioxoandrosta-1(10),2-diene-4-oate hydrolase: EGO55_04995, EGO55_13685.
  3-[(3aS,4S,7aS)-7a-Methyl-1,5-dioxo-octahydro-1H-inden-4-yl]propanoate <=> 3-[(3aS,4S,7aS)-7a-Methyl-1,5-dioxo-octahydro-1H-inden-4-yl]propanoyl-CoA. ATP + 3-[(3aS,4S,7aS)-7a-Methyl-1,5-dioxo-octahydro-1H-inden-4-yl]propanoate + CoA <=> AMP + Diphosphate + 3-[(3aS,4S,7aS)-7a-Methyl-1,5-dioxo-octahydro-1H-inden-4-yl]propanoyl-CoA (R10769, EC 6.2.1.41). Catalysed by HIP---CoA ligase: EGO55_13795.
  3-[(3aS,4S,7aS)-7a-Methyl-1,5-dioxo-octahydro-1H-inden-4-yl]propanoyl-CoA <=> 3-[(3aS,4S,5R,7aS)-5-Hydroxy-7a-methyl-1-oxooctahydro-1H-inden-4-yl]propanoyl-CoA (R13475, EC 1.1.-.-). Catalysed by hydroxylacyl dehydrogenase: EGO55_13775.
  Testosterone <=> Androstenedione. Testosterone + NADP+ <=> Androstenedione + NADPH + H+ (R01838, EC 1.1.1.51). Catalysed by 3(or 17)beta-hydroxysteroid dehydrogenase: EGO55_06220, EGO55_06680, EGO55_06825.
  Pectate <=> 4-(4-Deoxy-alpha-D-gluc-4-enuronosyl)-D-galacturonate. Pectate <=> 4-(4-Deoxy-alpha-D-gluc-4-enuronosyl)-D-galacturonate + Pectate (R02361, EC 4.2.2.2). Catalysed by pectate lyase: EGO55_16180.
  epsilon-Caprolactone <=> 6-Hydroxyhexanoic acid. epsilon-Caprolactone + H2O <=> 6-Hydroxyhexanoic acid (R03751, EC 3.1.1.17). Catalysed by gluconolactonase: EGO55_14250.
  N-Succinyl-LL-2,6-diaminoheptanedioate <=> LL-2,6-Diaminoheptanedioate. N-Succinyl-LL-2,6-diaminoheptanedioate + H2O <=> Succinate + LL-2,6-Diaminoheptanedioate (R02734, EC 3.5.1.18). Catalysed by succinyl-diaminopimelate desuccinylase: EGO55_11725.
  LL-2,6-Diaminoheptanedioate <=> meso-2,6-Diaminoheptanedioate (R02735, EC 5.1.1.7). Catalysed by diaminopimelate epimerase: EGO55_15540.
  meso-2,6-Diaminoheptanedioate <=> L-Lysine. meso-2,6-Diaminoheptanedioate <=> L-Lysine + CO2 (R00451, EC 4.1.1.20). Catalysed by diaminopimelate decarboxylase: lysA (EGO55_14870), EGO55_20280.
  2-Carboxy-2,5-dihydro-5-oxofuran-2-acetate <=> 2-Oxo-2,3-dihydrofuran-5-acetate. 2-Carboxy-2,5-dihydro-5-oxofuran-2-acetate <=> 2-Oxo-2,3-dihydrofuran-5-acetate + CO2 (R03470, EC 4.1.1.44). Catalysed by 4-carboxymuconolactone decarboxylase: EGO55_03160.
  D-Allose 6-phosphate <=> D-Allulose 6-phosphate (R09030, EC 5.3.1.6). Catalysed by ribose 5-phosphate isomerase B: rpiB.
  3-Hydroxy-3-(4-methylpent-3-en-1-yl)glutaryl-CoA <=> 7-Methyl-3-oxo-6-octenoyl-CoA. 3-Hydroxy-3-(4-methylpent-3-en-1-yl)glutaryl-CoA <=> 7-Methyl-3-oxo-6-octenoyl-CoA + Acetate (R08090, EC 4.1.3.4). Catalysed by hydroxymethylglutaryl-CoA lyase: EGO55_14310.
  7-Methyl-3-oxo-6-octenoyl-CoA <=> 5-Methylhex-4-enoyl-CoA + Acetyl-CoA. 7-Methyl-3-oxo-6-octenoyl-CoA + CoA <=> 5-Methylhex-4-enoyl-CoA + Acetyl-CoA (R08091, EC 2.3.1.16). Catalysed by acetyl-CoA acyltransferase: EGO55_05015, EGO55_13750, EGO55_13790.
  (2E)-5-Methylhexa-2,4-dienoyl-CoA <=> 3-Hydroxy-5-methylhex-4-enoyl-CoA. (2E)-5-Methylhexa-2,4-dienoyl-CoA + H2O <=> 3-Hydroxy-5-methylhex-4-enoyl-CoA (R08093, EC 4.2.1.17). Catalysed by enoyl-CoA hydratase: EGO55_12400; 3-hydroxyacyl-CoA dehydrogenase / enoyl-CoA hydratase / 3-hydroxybutyryl-CoA epimerase: EGO55_14325.
  3-Hydroxy-5-methylhex-4-enoyl-CoA <=> 5-Methyl-3-oxo-4-hexenoyl-CoA. 3-Hydroxy-5-methylhex-4-enoyl-CoA + NAD+ <=> 5-Methyl-3-oxo-4-hexenoyl-CoA + NADH + H+ (R08094, EC 1.1.1.35). Catalysed by 3-hydroxyacyl-CoA dehydrogenase / enoyl-CoA hydratase / 3-hydroxybutyryl-CoA epimerase: EGO55_14325.
  5-Methyl-3-oxo-4-hexenoyl-CoA <=> 3-Methylcrotonyl-CoA. 5-Methyl-3-oxo-4-hexenoyl-CoA + CoA <=> 3-Methylcrotonyl-CoA + Acetyl-CoA (R08095, EC 2.3.1.16). Catalysed by acetyl-CoA acyltransferase: EGO55_05015, EGO55_13750, EGO55_13790.
  O-Phospho-L-serine <=> 3-Phosphonooxypyruvate. O-Phospho-L-serine + 2-Oxoglutarate <=> 3-Phosphonooxypyruvate + L-Glutamate (R04173, EC 2.6.1.52). Catalysed by phosphoserine aminotransferase: EGO55_14755.
  2,3,4,5-Tetrahydrodipicolinate <=> (2S,4S)-4-Hydroxy-2,3,4,5-tetrahydrodipicolinate. 2,3,4,5-Tetrahydrodipicolinate + NAD+ + H2O <=> (2S,4S)-4-Hydroxy-2,3,4,5-tetrahydrodipicolinate + NADH + H+ (R04198, EC 1.17.1.8). Catalysed by 4-hydroxy-tetrahydrodipicolinate reductase: EGO55_11745.
  2,3,4,5-Tetrahydrodipicolinate <=> (2S,4S)-4-Hydroxy-2,3,4,5-tetrahydrodipicolinate. 2,3,4,5-Tetrahydrodipicolinate + NADP+ + H2O <=> (2S,4S)-4-Hydroxy-2,3,4,5-tetrahydrodipicolinate + NADPH + H+ (R04199, EC 1.17.1.8). Catalysed by 4-hydroxy-tetrahydrodipicolinate reductase: EGO55_11745.
  3-Chloro-cis,cis-muconate <=> Protoanemonin. 3-Chloro-cis,cis-muconate <=> Protoanemonin + Hydrochloric acid + CO2 (R05390, EC 5.5.1.1). Catalysed by muconate cycloisomerase: EGO55_05735.
  Protoanemonin <=> cis-Acetylacrylate. Protoanemonin + H2O <=> cis-Acetylacrylate (R05510, EC 3.1.1.45). Catalysed by carboxymethylenebutenolidase: EGO55_08545.
  2,3,4,5-Tetrahydrodipicolinate <=> N-Succinyl-2-L-amino-6-oxoheptanedioate. Succinyl-CoA + 2,3,4,5-Tetrahydrodipicolinate + H2O <=> CoA + N-Succinyl-2-L-amino-6-oxoheptanedioate (R04365, EC 2.3.1.117). Catalysed by 2,3,4,5-tetrahydropyridine-2,6-dicarboxylate N-succinyltransferase: dapD (EGO55_07200).
  N-Succinyl-LL-2,6-diaminoheptanedioate <=> N-Succinyl-2-L-amino-6-oxoheptanedioate. N-Succinyl-LL-2,6-diaminoheptanedioate + 2-Oxoglutarate <=> N-Succinyl-2-L-amino-6-oxoheptanedioate + L-Glutamate (R04475, EC 2.6.1.17). Catalysed by acetylornithine/N-succinyldiaminopimelate aminotransferase: EGO55_11245.
  cis-4-Carboxymethylenebut-2-en-4-olide <=> 2-Maleylacetate. cis-4-Carboxymethylenebut-2-en-4-olide + H2O <=> 2-Maleylacetate (R03893, EC 3.1.1.45). Catalysed by carboxymethylenebutenolidase: EGO55_08545.
  1,2-Dichloroethane <=> 2-Chloroethanol. 1,2-Dichloroethane + H2O <=> 2-Chloroethanol + Hydrochloric acid (R05284, EC 3.8.1.5). Catalysed by haloalkane dehalogenase: EGO55_02385.
  Chloroacetaldehyde <=> Chloroacetic acid. Chloroacetaldehyde + NAD+ + H2O <=> Chloroacetic acid + NADH + H+ (R05286, EC 1.2.1.3). Catalysed by aldehyde dehydrogenase (NAD+): EGO55_03210, EGO55_06030.
  4-Methylmuconolactone <=> 3-Methyl-cis,cis-hexadienedioate (R05300, EC 5.5.1.1). Catalysed by muconate cycloisomerase: EGO55_05735.
  trans-1,3-Dichloropropene <=> trans-3-Chloro-2-propene-1-ol. trans-1,3-Dichloropropene + H2O <=> trans-3-Chloro-2-propene-1-ol + Hydrochloric acid (R05367, EC 3.8.1.5). Catalysed by haloalkane dehalogenase: EGO55_02385.
  trans-3-Chloro-2-propene-1-ol <=> trans-3-Chloroallyl aldehyde. trans-3-Chloro-2-propene-1-ol + NAD+ <=> trans-3-Chloroallyl aldehyde + NADH + H+ (R05233, EC 1.1.1.1). Catalysed by S-(hydroxymethyl)glutathione dehydrogenase / alcohol dehydrogenase: EGO55_02325, EGO55_06025, EGO55_10025; alcohol dehydrogenase, propanol-preferring: EGO55_06400.
  trans-3-Chloroallyl aldehyde <=> trans-3-Chloroacrylic acid. trans-3-Chloroallyl aldehyde + H2O <=> trans-3-Chloroacrylic acid + 2 H+ (R05237, EC 1.2.1.3). Catalysed by aldehyde dehydrogenase (NAD+): EGO55_03210, EGO55_06030.
  cis-1,3-Dichloropropene <=> cis-3-Chloro-2-propene-1-ol. cis-1,3-Dichloropropene + H2O <=> cis-3-Chloro-2-propene-1-ol + Hydrochloric acid (R05368, EC 3.8.1.5). Catalysed by haloalkane dehalogenase: EGO55_02385.
  cis-3-Chloro-2-propene-1-ol <=> cis-3-Chloroallyl aldehyde. cis-3-Chloro-2-propene-1-ol + NAD+ <=> cis-3-Chloroallyl aldehyde + NADH + H+ (R05234, EC 1.1.1.1). Catalysed by S-(hydroxymethyl)glutathione dehydrogenase / alcohol dehydrogenase: EGO55_02325, EGO55_06025, EGO55_10025; alcohol dehydrogenase, propanol-preferring: EGO55_06400.
  cis-3-Chloroallyl aldehyde <=> cis-3-Chloroacrylic acid. cis-3-Chloroallyl aldehyde + H2O <=> cis-3-Chloroacrylic acid + 2 H+ (R05238, EC 1.2.1.3). Catalysed by aldehyde dehydrogenase (NAD+): EGO55_03210, EGO55_06030.
  1,3,4,6-Tetrachloro-1,4-cyclohexadiene <=> 2,4,5-Trichloro-2,5-cyclohexadiene-1-ol. 1,3,4,6-Tetrachloro-1,4-cyclohexadiene + H2O <=> 2,4,5-Trichloro-2,5-cyclohexadiene-1-ol + Hydrochloric acid (R05369, EC 3.8.1.5). Catalysed by haloalkane dehalogenase: EGO55_02385.
  2,4,5-Trichloro-2,5-cyclohexadiene-1-ol <=> 2,5-Dichloro-2,5-cyclohexadiene-1,4-diol. 2,4,5-Trichloro-2,5-cyclohexadiene-1-ol + H2O <=> 2,5-Dichloro-2,5-cyclohexadiene-1,4-diol + Hydrochloric acid (R05370, EC 3.8.1.5). Catalysed by haloalkane dehalogenase: EGO55_02385.
  Phenylacetaldehyde <=> Phenylacetic acid. Phenylacetaldehyde + NAD+ + H2O <=> Phenylacetic acid + NADH + H+ (R02536, EC 1.2.1.39). Catalysed by phenylacetaldehyde dehydrogenase: EGO55_11040, EGO55_15625.
  Benzoylacetyl-CoA <=> Benzoyl-CoA. Benzoylacetyl-CoA + CoA <=> Benzoyl-CoA + Acetyl-CoA (R05506, EC 2.3.1.16). Catalysed by acetyl-CoA acyltransferase: EGO55_05015, EGO55_13750, EGO55_13790.
  Phenylpropanoate <=> cis-3-(Carboxy-ethyl)-3,5-cyclo-hexadiene-1,2-diol. Phenylpropanoate + Oxygen + NADH + H+ <=> cis-3-(Carboxy-ethyl)-3,5-cyclo-hexadiene-1,2-diol + NAD+ (R06782, EC 1.14.12.19). Catalysed by 3-phenylpropionate/trans-cinnamate dioxygenase ferredoxin reductase component: EGO55_09415; 3-phenylpropionate/trans-cinnamate dioxygenase subunit alpha: EGO55_14435; 3-phenylpropionate/trans-cinnamate dioxygenase ferredoxin component: EGO55_05000.
  4-Chlorocatechol <=> 3-Chloro-cis,cis-muconate. 4-Chlorocatechol + Oxygen <=> 3-Chloro-cis,cis-muconate (R04258, EC 1.13.11.1). Catalysed by catechol 1,2-dioxygenase: EGO55_05745.
  cis-2-Chloro-4-carboxymethylenebut-2-en-1,4-olide <=> 2-Chloromaleylacetate. cis-2-Chloro-4-carboxymethylenebut-2-en-1,4-olide + H2O <=> 2-Chloromaleylacetate (R05511, EC 3.1.1.45). Catalysed by carboxymethylenebutenolidase: EGO55_08545.
  trans-4-Carboxymethylenebut-2-en-4-olide <=> 2-Maleylacetate. trans-4-Carboxymethylenebut-2-en-4-olide + H2O <=> 2-Maleylacetate (R06838, EC 3.1.1.45). Catalysed by carboxymethylenebutenolidase: EGO55_08545.
  Urea-1-carboxylate <=> CO2. Urea-1-carboxylate + H2O <=> 2 CO2 + 2 Ammonia (R00005, EC 3.5.1.54). Catalysed by allophanate hydrolase: atzF (EGO55_03485).
  (R)-Limonene <=> Limonene-1,2-epoxide. (R)-Limonene + NADH + Oxygen + H+ <=> Limonene-1,2-epoxide + NAD+ + H2O (R06398, EC 1.14.13.107). Catalysed by limonene 1,2-monooxygenase: EGO55_02800, EGO55_04330, EGO55_04790.
  Limonene-1,2-epoxide <=> Limonene-1,2-diol. Limonene-1,2-epoxide + H2O <=> Limonene-1,2-diol (R05784, EC 3.3.2.8). Catalysed by limonene-1,2-epoxide hydrolase: EGO55_04880, EGO55_10230.
  2,5-Dichloro-carboxymethylenebut-2-en-4-olide <=> 2,5-Dichloro-4-oxohex-2-enedioate. 2,5-Dichloro-carboxymethylenebut-2-en-4-olide + H2O <=> 2,5-Dichloro-4-oxohex-2-enedioate (R06835, EC 3.1.1.45). Catalysed by carboxymethylenebutenolidase: EGO55_08545.
  4'-Hydroxyacetophenone <=> 4-Hydroxyphenyl acetate. 4'-Hydroxyacetophenone + NADPH + H+ + Oxygen <=> 4-Hydroxyphenyl acetate + NADP+ + H2O (R06892, EC 1.14.13.84). Catalysed by 4-hydroxyacetophenone monooxygenase: EGO55_02615, EGO55_04725, EGO55_13890, EGO55_14155, EGO55_18115.
  1-Hydroxymethylnaphthalene <=> 1-Naphthaldehyde. 1-Hydroxymethylnaphthalene + NAD+ <=> 1-Naphthaldehyde + NADH + H+ (R06917, EC 1.1.1.1). Catalysed by S-(hydroxymethyl)glutathione dehydrogenase / alcohol dehydrogenase: EGO55_02325, EGO55_06025, EGO55_10025; alcohol dehydrogenase, propanol-preferring: EGO55_06400.
  (2-Naphthyl)methanol <=> 2-Naphthaldehyde. (2-Naphthyl)methanol + NAD+ <=> 2-Naphthaldehyde + NADH + H+ (R06927, EC 1.1.1.1). Catalysed by S-(hydroxymethyl)glutathione dehydrogenase / alcohol dehydrogenase: EGO55_02325, EGO55_06025, EGO55_10025; alcohol dehydrogenase, propanol-preferring: EGO55_06400.
  2-Phenylacetamide <=> Phenylacetic acid. 2-Phenylacetamide + H2O <=> Phenylacetic acid + Ammonia (R02540, EC 3.5.1.4). Catalysed by amidase: EGO55_02680, EGO55_15635.
  beta-1,2,3,4,5,6-Hexachlorocyclohexane <=> beta-2,3,4,5,6-Pentachlorocyclohexanol. beta-1,2,3,4,5,6-Hexachlorocyclohexane + H2O <=> beta-2,3,4,5,6-Pentachlorocyclohexanol + Hydrochloric acid (R07669, EC 3.8.1.5). Catalysed by haloalkane dehalogenase: EGO55_02385.
  beta-2,3,4,5,6-Pentachlorocyclohexanol <=> beta-2,3,5,6-Tetrachloro-1,4-cyclohexanediol. beta-2,3,4,5,6-Pentachlorocyclohexanol + H2O <=> beta-2,3,5,6-Tetrachloro-1,4-cyclohexanediol + Hydrochloric acid (R07670, EC 3.8.1.5). Catalysed by haloalkane dehalogenase: EGO55_02385.
  Thiobenzamide <=> Thiobenzamide S-oxide. Thiobenzamide + Oxygen + NADPH + H+ <=> Thiobenzamide S-oxide + NADP+ + H2O (R07836, EC 1.14.13.-). Catalysed by monooxygenase: EGO55_07065, EGO55_11185.
  Thiobenzamide S-oxide <=> Thiobenzamide S,S-dioxide. Thiobenzamide S-oxide + NADPH + H+ + Oxygen <=> Thiobenzamide S,S-dioxide + NADP+ + H2O (R07837, EC 1.14.13.-). Catalysed by monooxygenase: EGO55_07065, EGO55_11185.
  Benzamide <=> Benzoate. Benzamide + H2O <=> Benzoate + Ammonia (R05590, EC 3.5.1.4). Catalysed by amidase: EGO55_02680, EGO55_15635.
  Trinitrotoluene <=> 4-Hydroxylamino-2,6-dinitrotoluene. Trinitrotoluene + 2 NADPH + 2 H+ <=> 4-Hydroxylamino-2,6-dinitrotoluene + 2 NADP+ + H2O (R08014, EC 1.-.-.-). Catalysed by N-ethylmaleimide reductase: EGO55_11475, EGO55_13450.
  Trinitrotoluene <=> 4-Hydroxylamino-2,6-dinitrotoluene. Trinitrotoluene + 2 NADH + 2 H+ <=> 4-Hydroxylamino-2,6-dinitrotoluene + 2 NAD+ + H2O (R08017, EC 1.-.-.-). Catalysed by N-ethylmaleimide reductase: EGO55_11475, EGO55_13450.
  Trinitrotoluene <=> 2-Hydroxylamino-4,6-dinitrotoluene. Trinitrotoluene + 2 NADH + 2 H+ <=> 2-Hydroxylamino-4,6-dinitrotoluene + 2 NAD+ + H2O (R08042, EC 1.-.-.-). Catalysed by N-ethylmaleimide reductase: EGO55_11475, EGO55_13450.
  Links (R)-(+)-Citronellal and Citronellate. (R)-(+)-Citronellal + NAD+ + H2O <=> Citronellate + NADH + H+ (R08087, EC 1.2.1.-). Catalysed by citronellol/citronellal dehydrogenase: EGO55_15795.
  Links (S)-(-)-Citronellal and Citronellate. (S)-(-)-Citronellal + NAD+ + H2O <=> Citronellate + NADH + H+ (R08096, EC 1.2.1.-). Catalysed by citronellol/citronellal dehydrogenase: EGO55_15795.
  3-Fluorocatechol <=> 2-Fluoro-cis,cis-muconate. 3-Fluorocatechol + Oxygen <=> 2-Fluoro-cis,cis-muconate (R08114, EC 1.13.11.1). Catalysed by catechol 1,2-dioxygenase: EGO55_05745.
  5-Fluoromuconolactone <=> 2-Maleylacetate. 5-Fluoromuconolactone + H2O <=> 2-Maleylacetate + Hydrofluoric acid (R08120, EC 3.1.1.45). Catalysed by carboxymethylenebutenolidase: EGO55_08545.
  4-Fluorocatechol <=> 3-Fluoro-cis,cis-muconate. 4-Fluorocatechol + Oxygen <=> 3-Fluoro-cis,cis-muconate (R08115, EC 1.13.11.1). Catalysed by catechol 1,2-dioxygenase: EGO55_05745.
  3-Fluoro-cis,cis-muconate <=> 4-Fluoromuconolactone (R08116, EC 5.5.1.1). Catalysed by muconate cycloisomerase: EGO55_05735.
  4-Fluoromuconolactone <=> 2-Maleylacetate. 4-Fluoromuconolactone + H2O <=> 2-Maleylacetate + Hydrofluoric acid (R08121, EC 3.1.1.45). Catalysed by carboxymethylenebutenolidase: EGO55_08545.
  Tetrachlorocatechol <=> Tetrachloro-cis,cis-muconate. Tetrachlorocatechol + Oxygen <=> Tetrachloro-cis,cis-muconate (R09134, EC 1.13.11.1). Catalysed by catechol 1,2-dioxygenase: EGO55_05745.
  2,3,5-Trichlorodienelactone <=> 2,3,5-Trichloromaleylacetate. 2,3,5-Trichlorodienelactone + H2O <=> 2,3,5-Trichloromaleylacetate (R09136, EC 3.1.1.45). Catalysed by carboxymethylenebutenolidase: EGO55_08545.
  3-Chloro-2-methyldienelactone <=> 3-Chloro-2-methylmaleylacetate. 3-Chloro-2-methyldienelactone + H2O <=> 3-Chloro-2-methylmaleylacetate (R09220, EC 3.1.1.45). Catalysed by carboxymethylenebutenolidase: EGO55_08545.
  2-Chloro-5-methyl-cis-dienelactone <=> 2-Chloro-5-methylmaleylacetate. 2-Chloro-5-methyl-cis-dienelactone + H2O <=> 2-Chloro-5-methylmaleylacetate (R09222, EC 3.1.1.45). Catalysed by carboxymethylenebutenolidase: EGO55_08545.
  (S)-Limonene <=> (4S)-Limonene-1,2-epoxide. (S)-Limonene + NADH + H+ + Oxygen <=> (4S)-Limonene-1,2-epoxide + NAD+ + H2O (R09385, EC 1.14.13.107). Catalysed by limonene 1,2-monooxygenase: EGO55_02800, EGO55_04330, EGO55_04790.
  (4S)-Limonene-1,2-epoxide <=> (1R,2R,4S)-Limonene-1,2-diol. (4S)-Limonene-1,2-epoxide + H2O <=> (1R,2R,4S)-Limonene-1,2-diol (R09387, EC 3.3.2.8). Catalysed by limonene-1,2-epoxide hydrolase: EGO55_04880, EGO55_10230.
  (S)-Limonene <=> (4S)-Limonene-1,2-epoxide. (S)-Limonene + NADPH + Oxygen + H+ <=> (4S)-Limonene-1,2-epoxide + NADP+ + H2O (R09389, EC 1.14.13.107). Catalysed by limonene 1,2-monooxygenase: EGO55_02800, EGO55_04330, EGO55_04790.
  (R)-Limonene <=> Limonene-1,2-epoxide. (R)-Limonene + NADPH + Oxygen + H+ <=> Limonene-1,2-epoxide + NADP+ + H2O (R09393, EC 1.14.13.107). Catalysed by limonene 1,2-monooxygenase: EGO55_02800, EGO55_04330, EGO55_04790.
  Epiandrosterone <=> 5alpha-Androstane-3,17-dione. Epiandrosterone + NAD+ <=> 5alpha-Androstane-3,17-dione + NADH + H+ (R09956, EC 1.1.1.51). Catalysed by 3(or 17)beta-hydroxysteroid dehydrogenase: EGO55_06220, EGO55_06680, EGO55_06825.
  5alpha-Androstane-3,17-dione <=> Androstenedione. 5alpha-Androstane-3,17-dione + Acceptor <=> Androstenedione + Reduced acceptor (R01834, EC 1.3.99.5). Catalysed by 3-oxo-5alpha-steroid 4-dehydrogenase: EGO55_03145, EGO55_13615.
  Dehydroepiandrosterone <=> 5-Androstene-3,17-dione. Dehydroepiandrosterone + NAD+ <=> 5-Androstene-3,17-dione + NADH + H+ (R09957, EC 1.1.1.51). Catalysed by 3(or 17)beta-hydroxysteroid dehydrogenase: EGO55_06220, EGO55_06680, EGO55_06825.
  5-Androstene-3,17-dione <=> Androstenedione (R09955, EC 5.3.3.1). Catalysed by steroid Delta-isomerase: EGO55_02335, EGO55_06035, EGO55_07020, EGO55_13785, EGO55_15950, EGO55_16340.
  Links beta-Citronellol and (R)-(+)-Citronellal. beta-Citronellol + NAD+ <=> (R)-(+)-Citronellal + NADH + H+ (R10125, EC 1.1.1.-). Catalysed by citronellol/citronellal dehydrogenase: EGO55_15795.
  Links (-)-Citronellol and (S)-(-)-Citronellal. (-)-Citronellol + NAD+ <=> (S)-(-)-Citronellal + NADH + H+ (R10126, EC 1.1.1.-). Catalysed by citronellol/citronellal dehydrogenase: EGO55_15795.
  Oxamate <=> Ammonia + Oxalate. Oxamate + H2O <=> Oxalate + Ammonia (R11617, EC 3.5.1.126). Catalysed by oxamate amidohydrolase: EGO55_04645.
  3,24-Dioxocholest-4-en-26-oyl-CoA <=> 3-Oxochol-4-en-24-oyl-CoA. 3,24-Dioxocholest-4-en-26-oyl-CoA + CoA <=> 3-Oxochol-4-en-24-oyl-CoA + Propanoyl-CoA (R13467, EC 2.3.1.16). Catalysed by acetyl-CoA acyltransferase: EGO55_05015, EGO55_13750, EGO55_13790.
  3,22-Dioxochol-4-en-24-oyl-CoA <=> 3-Oxopregnene-20-carboxyl-CoA. 3,22-Dioxochol-4-en-24-oyl-CoA + CoA <=> 3-Oxopregnene-20-carboxyl-CoA + Acetyl-CoA (R13471, EC 2.3.1.16). Catalysed by acetyl-CoA acyltransferase: EGO55_05015, EGO55_13750, EGO55_13790.
  3-Oxo-4,17-pregnadiene-20-carboxyl-CoA <=> 17-Hydroxy-3-oxo-4-pregnene-20-carboxyl-CoA. 3-Oxo-4,17-pregnadiene-20-carboxyl-CoA + H2O <=> 17-Hydroxy-3-oxo-4-pregnene-20-carboxyl-CoA (R13473, EC 4.2.1.-). Catalysed by 3-oxo-4,17-pregnadiene-20-carboxyl-CoA hydratase alpha subunit: EGO55_03120; 3-oxo-4,17-pregnadiene-20-carboxyl-CoA hydratase beta subunit: EGO55_03110.
  17-Hydroxy-3-oxo-4-pregnene-20-carboxyl-CoA <=> Androstenedione. 17-Hydroxy-3-oxo-4-pregnene-20-carboxyl-CoA <=> Androstenedione + Propanoyl-CoA (R13474, EC 4.1.3.-). Catalysed by 17-hydroxy-3-oxo-4-pregnene-20-carboxyl-CoA lyase: EGO55_03105.
  3-[(3aS,4S,5R,7aS)-5-Hydroxy-7a-methyl-1-oxooctahydro-1H-inden-4-yl]-3-oxopropanoyl-CoA <=> (3aS,4S,5R,7aS)-5-Hydroxy-7a-methyl-1-oxooctahydro-1H-indene-4-carboxyl-CoA + Acetyl-CoA. 3-[(3aS,4S,5R,7aS)-5-Hydroxy-7a-methyl-1-oxooctahydro-1H-inden-4-yl]-3-oxopropanoyl-CoA + CoA <=> (3aS,4S,5R,7aS)-5-Hydroxy-7a-methyl-1-oxooctahydro-1H-indene-4-carboxyl-CoA + Acetyl-CoA (R13479, EC 2.3.1.16). Catalysed by acetyl-CoA acyltransferase: EGO55_05015, EGO55_13750, EGO55_13790.
  (3aS,4S,5R,7aS)-5-Hydroxy-7a-methyl-1-oxooctahydro-1H-indene-4-carboxyl-CoA <=> (7aS)-7a-Methyl-1,5-dioxo-2,3,5,6,7,7a-hexahydro-1H-indene-4-carboxyl-CoA (R13480). Catalysed by hydroxylacyl dehydrogenase: EGO55_13775; acyl-CoA dehydrogenase: EGO55_04015, EGO55_13730.
  (3R)-2-(2-carboxyethyl)-3-methyl-6-oxocyclohex-1-ene-1-carboxyl-CoA <=> 9-Carboxy-6-methyl-3,7-dioxononanoyl-CoA. (3R)-2-(2-carboxyethyl)-3-methyl-6-oxocyclohex-1-ene-1-carboxyl-CoA + H2O <=> 9-Carboxy-6-methyl-3,7-dioxononanoyl-CoA (R13482, EC 4.1.-.-). Catalysed by COCHEA-CoA hydrolase alpha subunit: EGO55_13705; COCHEA-CoA hydrolase beta subunit: EGO55_13710.
  9-Carboxy-6-methyl-3,7-dioxononanoyl-CoA <=> 7-Carboxy-4-methyl-5-oxoheptanoyl-CoA. 9-Carboxy-6-methyl-3,7-dioxononanoyl-CoA + CoA <=> 7-Carboxy-4-methyl-5-oxoheptanoyl-CoA + Acetyl-CoA (R13483, EC 2.3.1.16). Catalysed by acetyl-CoA acyltransferase: EGO55_05015, EGO55_13750, EGO55_13790.
  Guanidine <=> Carboxyguanidine. ATP + Guanidine + HCO3- <=> ADP + Orthophosphate + Carboxyguanidine (R13626, EC 6.3.4.26). Catalysed by urea/guanidine carboxylase: uca (EGO55_03490).
  Carboxyguanidine <=> Urea-1-carboxylate. Carboxyguanidine + H2O <=> Urea-1-carboxylate + Ammonia (R13628, EC 3.5.1.140). Catalysed by carboxyguanidine deiminase: EGO55_03500; carboxyguanidine deiminase: EGO55_03495.

Other genes on the map
  EGO55_06390: CoA transferase [K01796; EC 5.1.99.4]
  EGO55_14270: CoA transferase [K01796; EC 5.1.99.4]
  EGO55_03165: (2Fe-2S)-binding protein [K04755]
  EGO55_04875: (2Fe-2S)-binding protein [K04755]
  EGO55_13190: ferredoxin [K04755]
  EGO55_13770: acyl-CoA dehydrogenase [K28222; EC 1.3.99.-]
  EGO55_16320: acyl-CoA dehydrogenase [K28222; EC 1.3.99.-]
  EGO55_13760: SDR family NAD(P)-dependent oxidoreductase [K28225; EC 1.1.-.-]
  EGO55_13735: enoyl-CoA hydratase family protein [K28227; EC 4.1.-.-]
  EGO55_13740: acyl-CoA dehydrogenase [K28230; EC 1.3.99.-]
  EGO55_13745: acyl-CoA dehydrogenase [K28231; EC 1.3.99.-]
  EGO55_13725: enoyl-CoA hydratase [K28232; EC 4.2.1.-]
  EGO55_18090: enoyl-CoA hydratase [K28232; EC 4.2.1.-]

Modules complete in this genome
  Pentose phosphate pathway, non-oxidative phase, fructose-6P => ribose-5P (M00007)
  Entner-Doudoroff pathway, glucose-6P => glyceraldehyde-3P + pyruvate (M00008)
  Catechol ortho-cleavage, catechol => 3-oxoadipate (M00568)
  Phosphate acetyltransferase-acetate kinase pathway, acetyl-CoA => acetate (M00579)
  CAM (Crassulacean acid metabolism), dark (M00168)
  CAM (Crassulacean acid metabolism), light (M00169)

Related pathways
  Glycolysis / Gluconeogenesis; Citrate cycle (TCA cycle); Pentose phosphate pathway; Pentose and glucuronate interconversions; Fructose and mannose metabolism; Ascorbate and aldarate metabolism; Purine metabolism; Glycine, serine and threonine metabolism; Lysine biosynthesis; Lysine degradation; Tyrosine metabolism; Phenylalanine metabolism; Chlorocyclohexane and chlorobenzene degradation; Benzoate degradation; Fluorobenzoate degradation; Inositol phosphate metabolism; Pyruvate metabolism; Dioxin degradation; Xylene degradation; Toluene degradation; Chloroalkane and chloroalkene degradation; Naphthalene degradation; Aminobenzoate degradation; Glyoxylate and dicarboxylate metabolism; Nitrotoluene degradation; Styrene degradation; Methane metabolism; Carbon fixation by Calvin cycle; Other carbon fixation pathways; Vitamin B6 metabolism; Nicotinate and nicotinamide metabolism; Atrazine degradation; Limonene degradation; Pinene, camphor and geraniol degradation; Nitrogen metabolism; Sulfur metabolism; Caprolactam degradation; Steroid degradation
